AGORA2 Eubacterium rectale ERR2230060: Lysine metabolism
Organism: Eubacterium rectale ERR2230060
8 reactions and 6 genes.

- LL-2,6-Diaminoheptanedioate + 2-Oxoglutarate <=> L-glutamate + H2O + H+ + 2,3,4,5-Tetrahydrodipicolinate in the cytosol. L,L-diaminopimelate aminotransferase (EC 2.6.1.83), encoded by ERR2230060.contigs.RAST.CDS.3493.
- 2-Oxoglutarate + N-Succinyl-LL-2,6-diaminoheptanedioate <=> L-glutamate + N-Succinyl-2-L-amino-6-oxoheptanedioate in the cytosol. succinyldiaminopimelate transaminase (EC 2.6.1.17), encoded by ERR2230060.contigs.RAST.CDS.3074.
- LL-2,6-Diaminoheptanedioate <=> meso-2,6-Diaminoheptanedioate in the cytosol. diaminopimelate epimerase (EC 5.1.1.7), encoded by ERR2230060.contigs.RAST.CDS.1133.
- meso-2,6-Diaminoheptanedioate + H+ => CO2 + L-lysine in the cytosol. diaminopimelate decarboxylase (EC 4.1.1.20), encoded by ERR2230060.contigs.RAST.CDS.1154.
- H+ + L-lysine => 1,5-Diaminopentane + CO2 in the cytosol. lysine decarboxylase (EC 4.1.1.18), encoded by ERR2230060.contigs.RAST.CDS.1347 or ERR2230060.contigs.RAST.CDS.319.
- L-Aspartate 4-semialdehyde + Pyruvate => 2,3-Dihydrodipicolinate + 2 H2O + H+ in the cytosol. dihydrodipicolinate synthase (EC 4.3.3.7), no gene assigned.
- 2,3-Dihydrodipicolinate + H+ + NADPH => NADP+ + 2,3,4,5-Tetrahydrodipicolinate in the cytosol. dihydrodipicolinate reductase (NADPH) (EC 1.3.1.26), no gene assigned.
- L-2-Amino-6-oxopimelate => H2O + H+ + 2,3,4,5-Tetrahydrodipicolinate in the cytosol. L-2-Amino-6-oxopimelate conversion to 2,3,4,5-Tetrahydrodipicolinate (spontaneous), no gene assigned.